One subsystem of Lactobacillus helveticus strain UC1156 (Tjmoutinho/Lactobacillus), a genome-scale metabolic model of Lactobacillus helveticus: 4 reactions and 3 genes.
The model file names no subsystems; reactions are grouped by the subsystem or pathway that their identifiers have in BiGG, VMH, KEGG or MetaCyc, so a group may be only a fragment of its pathway.

reaction | equation | compartment | EC | gene rule | PMID
Palmitoyl-CoA:retinol O-acyltransferase | Palmitoyl-CoA + Retinol ⇌ CoA + Retinol palmitate | cytosol | 2.3.1.76 | 1587__SBML_DOTVSBML_DOT__peg_._623 | -
Acyl-CoA:retinol O-acyltransferase | Retinol + Acyl-CoA ⇌ CoA + H+ + Retinyl ester | cytosol | 2.3.1.76 | 1587__SBML_DOTVSBML_DOT__peg_._623 | -
Retinol:NAD+ oxidoreductase | NAD + Retinol ⇌ NADH + H+ + Retinal | cytosol | 1.1.1.1, 1.1.1.105 | 1587__SBML_DOTVSBML_DOT__peg_._2161 or 1587__SBML_DOTVSBML_DOT__peg_._2162 | -
Palmitoyl-CoA:retinol O-acyltransferase | Palmitoyl-CoA + 11-cis-Retinol ⇌ CoA + 11-cis-Retinyl palmitate | cytosol | 2.3.1.76 | 1587__SBML_DOTVSBML_DOT__peg_._623 | -

Genes: 1587__SBML_DOTVSBML_DOT__peg_._623, 1587__SBML_DOTVSBML_DOT__peg_._2161, 1587__SBML_DOTVSBML_DOT__peg_._2162

Subsystem: Retinol metabolism